Cardiolipin Biosynthesis CL(i-12:0/i-20:0/21:0/i-21:0) (SMP0478570)

Organism: Homo sapiens
Category: Metabolite Pathway / Metabolic

Reactions among these elements:
1. Dihydroxyacetone phosphate + NADH => Glycerol 3-phosphate + NAD; enzyme: Glycerol-3-phosphate dehydrogenase [NAD(+)], cytoplasmic (GPD1)
2. Isododecanoyl-CoA + Glycerol 3-phosphate => Coenzyme A + LysoPA(i-12:0/0:0); enzyme: Glycerol-3-phosphate acyltransferase (GPAM)
3. LysoPA(i-12:0/0:0) + Isoeicosanoyl-CoA => PA(i-12:0/i-20:0) + Coenzyme A; enzyme: 1-Acyl-sn-glycerol-3-phosphate acyltransferase epsilon (AGPAT5)
4. Cytidine triphosphate + PA(i-12:0/i-20:0) => Pyrophosphate + CDP-DG(i-12:0/i-20:0); enzyme: Phosphatidate cytidylyltransferase 2 (CDS2)
5. CDP-DG(i-12:0/i-20:0) + Glycerol 3-phosphate => PGP(i-12:0/i-20:0) + Cytidine monophosphate; enzyme: CDP-diacylglycerol--glycerol-3-phosphate 3-phosphatidyltransferase, mitochondrial (PGS1)

Proteins:
Glycerol-3-phosphate dehydrogenase [NAD(+)], cytoplasmic (GPD1, P21695); 1-Acyl-sn-glycerol-3-phosphate acyltransferase epsilon (AGPAT5, Q9NUQ2); Phosphatidate cytidylyltransferase 2 (CDS2, O95674); CDP-diacylglycerol--glycerol-3-phosphate 3-phosphatidyltransferase, mitochondrial (PGS1, Q32NB8); Phosphatidylglycerophosphatase and protein-tyrosine phosphatase 1 (PTPMT1, Q8WUK0); Cardiolipin synthase (CRLS1, Q9UJA2); Glycerol-3-phosphate acyltransferase

Genes in the diagram:
GPAM

Metabolites:
CDP-DG(i-12:0/i-20:0); Coenzyme A; Cytidine monophosphate; Cytidine triphosphate; Dihydroxyacetone phosphate; Glycerol 3-phosphate; Hydrogen Ion; Isododecanoyl-CoA; Isoeicosanoyl-CoA; LysoPA(i-12:0/0:0); NAD; NADH; PA(i-12:0/i-20:0); PG(16:0/16:0); PGP(i-12:0/i-20:0); Phosphate; Pyrophosphate; Water

Summary:
Cardiolipin (CL) is an important component of the inner mitochondrial membrane where it constitutes about 20% of the total lipid composition. It is essential for the optimal function of numerous enzymes that are involved in mitochondrial energy metabolism (Wikipedia). Cardiolipin biosynthesis occurs mainly in the mitochondria, but there also exists an alternative synthesis route for CDP-diacylglycerol that takes place in the endoplasmic reticulum. This second route may supplement this pathway. All membrane-localized enzymes are coloured dark green in the image. First, dihydroxyacetone phosphate (or glycerone phosphate) from glycolysis is used by the cytosolic enzyme glycerol-3-phosphate dehydrogenase [NAD(+)] to synthesize sn-glycerol 3-phosphate. Second, the mitochondrial outer membrane enzyme glycerol-3-phosphate acyltransferase esterifies an acyl-group to the sn-1 position of sn-glycerol 3-phosphate to form 1-acyl-sn-glycerol 3-phosphate (lysophosphatidic acid or LPA). Third, the enzyme 1-acyl-sn-glycerol-3-phosphate acyltransferase converts LPA into phosphatidic acid (PA or 1,2-diacyl-sn-glycerol 3-phosphate) by esterifying an acyl-group to the sn-2 position of the glycerol backbone. PA is then transferred to the inner mitochondrial membrane to continue cardiolipin synthesis. Fourth, magnesium-dependent phosphatidate cytidylyltransferase catalyzes the conversion of PA into CDP-diacylglycerol. Fifth, CDP-diacylglycerol--glycerol-3-phosphate 3-phosphatidyltransferase synthesizes phosphatidylglycerophosphate (PGP). Sixth, phosphatidylglycerophosphatase and protein-tyrosine phosphatase dephosphorylates PGP to form phosphatidylglycerol (PG). Last, cardiolipin synthase catalyzes the synthesis of cardiolipin by transferring a phosphatidyl group from a second CDP-diacylglycerol to PG. It requires a divalent metal cation cofactor.

References:
PMID 16678169, PMID 21173190, PMID 22409430, PMID 24549054, PMID 7772607, PMID 14702039, PMID 17974005